One subsystem of iEco1339_MG1655 (cslavenc/allofbiologyateth), a genome-scale metabolic model of Escherichia coli str. K-12 substr. MG1655: 15 reactions and 16 genes.

1. acetolactate synthase, EC 4.1.3.18
   H+ + 2 Pyruvate → (S)-2-Acetolactate + CO2  (cytosol)
   Genes: (ilvI [b0077] and ilvH [b0078]) or (ilvN [b3670] and ilvB [b3671])

2. ketol-acid reductoisomerase (2,3-dihydroxy-3-methylbutanoate), EC 1.1.1.86
   NADP+ + (R)-2,3-Dihydroxy-3-methylbutanoate ⇌ (S)-2-Acetolactate + H+ + NADPH  (cytosol)
   Genes: ilvC [b3774]

3. dihydroxy-acid dehydratase (2,3-dihydroxy-3-methylbutanoate), EC 4.2.1.9
   (R)-2,3-Dihydroxy-3-methylbutanoate → 3-Methyl-2-oxobutanoate + H2O  (cytosol)
   Genes: ilvD [b3771]

4. 2-isopropylmalate synthase, EC 4.1.3.12
   3-Methyl-2-oxobutanoate + H2O + Acetyl-CoA → H+ + CoA + 3-Carboxy-3-hydroxy-4-methylpentanoate  (cytosol)
   Genes: leuA [b0074]

5. 2-isopropylmalate hydratase, EC 4.2.1.33
   2-Isopropylmaleate + H2O ⇌ 3-Carboxy-3-hydroxy-4-methylpentanoate  (cytosol)
   Genes: leuD [b0071] and leuC [b0072]

6. valine transaminase, EC 2.6.1.42
   2-Oxoglutarate + L-Valine ⇌ 3-Methyl-2-oxobutanoate + L-Glutamate  (cytosol)
   Genes: ilvE [b3770]

7. isoleucine transaminase, EC 2.6.1.42
   2-Oxoglutarate + L-Isoleucine ⇌ L-Glutamate + (S)-3-Methyl-2-oxopentanoate  (cytosol)
   Genes: ilvE [b3770]

8. leucine transaminase (irreversible), EC 2.6.1.42
   L-Glutamate + 4-Methyl-2-oxopentanoate → 2-Oxoglutarate + L-Leucine  (cytosol)
   Genes: (ilvE [b3770]) or (tyrB [b4054])

9. 3-isopropylmalate dehydrogenase, EC 1.1.1.85
   NAD+ + 3-Carboxy-2-hydroxy-4-methylpentanoate → 3-Carboxy-4-methyl-2-oxopentanoate + H+ + NADH  (cytosol)
   Genes: leuB [b0073]

10. 2-Oxo-4-methyl-3-carboxypentanoate decarboxylation
   H+ + 3-Carboxy-4-methyl-2-oxopentanoate → CO2 + 4-Methyl-2-oxopentanoate  (cytosol)
   Genes: leuB [b0073]

11. 3-isopropylmalate dehydratase, EC 4.2.1.33
   3-Carboxy-2-hydroxy-4-methylpentanoate ⇌ H2O + 2-Isopropylmaleate  (cytosol)
   Genes: leuD [b0071] and leuC [b0072]

12. L-threonine deaminase
   L-Threonine → 2-Oxobutanoate + Ammonium  (cytosol)
   Genes: (tdcB [b3117]) or (sdaA [b1814]) or (sdaB [b2797]) or (ilvA [b3772])

13. 2-aceto-2-hydroxybutanoate synthase
   H+ + Pyruvate + 2-Oxobutanoate → (S)-2-Aceto-2-hydroxybutanoate + CO2  (cytosol)
   Genes: (ilvN [b3670] and ilvB [b3671]) or (ilvI [b0077] and ilvH [b0078])

14. ketol-acid reductoisomerase (2-Acetolactate), EC 1.1.1.86
   (S)-2-Aceto-2-hydroxybutanoate + H+ + NADPH ⇌ NADP+ + (R)-2,3-Dihydroxy-3-methylpentanoate  (cytosol)
   Genes: ilvC [b3774]

15. Dihydroxy-acid dehydratase (2,3-dihydroxy-3-methylpentanoate)
   (R)-2,3-Dihydroxy-3-methylpentanoate → (S)-3-Methyl-2-oxopentanoate + H2O  (cytosol)
   Genes: ilvD [b3771]

Subsystem: Valine, Leucine, and Isoleucine Metabolism